CP045349 (sDiegoMart/coralme): Histidine metabolism
Organism: an organism or community that the file does not name
13 reactions and 17 genes.
The model file names no subsystems; reactions are grouped by the subsystem or pathway that their identifiers have in BiGG, VMH, KEGG or MetaCyc, so a group may be only a fragment of its pathway.

reaction | equation | compartment | EC | gene rule | PMID
ATPPRT: ATP phosphoribosyltransferase | ATP + 5-Phospho-alpha-D-ribose 1-diphosphate → Diphosphate + 1-(5-Phosphoribosyl)-ATP | cytosol | 2.4.2.17 | G_PA14_57800 [FIV02_04540] and G_PA14_65250 [FIV02_03170] | -
PRATPP: Phosphoribosyl-ATP pyrophosphatase | H2O + 1-(5-Phosphoribosyl)-ATP → H+ + Diphosphate + 1-(5-Phosphoribosyl)-AMP | cytosol | 3.6.1.31 | G_PA14_66950 [FIV02_02580] | -
PRAMPC: Phosphoribosyl-AMP cyclohydrolase | H2O + 1-(5-Phosphoribosyl)-AMP → 1-(5-Phosphoribosyl)-5-[(5-phosphoribosylamino)methylideneamino]imidazole-4-carboxamide | cytosol | 3.5.4.19 | G_PA14_66940 [FIV02_02585] | -
PRMICI: 1-(5-phosphoribosyl)-5-[(5-phosphoribosylamino)methylideneamino)imidazole-4-carboxamide isomerase | 1-(5-Phosphoribosyl)-5-[(5-phosphoribosylamino)methylideneamino]imidazole-4-carboxamide ⇌ 5-[(5-phospho-1-deoxyribulos-1-ylamino)methylideneamino]-1-(5-phosphoribosyl)imidazole-4-carboxamide | cytosol | 5.3.1.16 | G_PA14_67890 [FIV02_22645] | -
IG3PS: Imidazole-glycerol-3-phosphate synthase | L-Glutamine + 5-[(5-phospho-1-deoxyribulos-1-ylamino)methylideneamino]-1-(5-phosphoribosyl)imidazole-4-carboxamide → L-Glutamate + H+ + 5-Amino-1-(5-Phospho-D-ribosyl)imidazole-4-carboxamide + D-erythro-1-(Imidazol-4-yl)glycerol 3-phosphate | cytosol | 2.4.2.-, 4.1.3.- | G_PA14_67880 [FIV02_22640] and G_PA14_67920 [FIV02_22655] | -
IGPDH: Imidazoleglycerol-phosphate dehydratase | D-erythro-1-(Imidazol-4-yl)glycerol 3-phosphate → H2O + 3-(Imidazol-4-yl)-2-oxopropyl phosphate | cytosol | 4.2.1.19 | G_PA14_67930 [FIV02_22660] | -
HSTPT: Histidinol-phosphate transaminase | L-Glutamate + 3-(Imidazol-4-yl)-2-oxopropyl phosphate → 2-Oxoglutarate + L-Histidinol phosphate | cytosol | 2.6.1.9 | G_PA14_23290 [FIV02_09585] or G_PA14_57770 [FIV02_04550] | -
HISTP: Histidinol-phosphatase | H2O + L-Histidinol phosphate → Phosphate + L-Histidinol | cytosol | 3.1.3.15, 3.1.3.82, 3.1.3.83 | G_PA14_00070 [FIV02_00065] or G_PA14_04380 [FIV02_22475] | -
HISTD: Histidinol dehydrogenase | H2O + 2 NAD+ + L-Histidinol → 3 H+ + 2 NADH + L-Histidine | cytosol | 1.1.1.23 | G_PA14_57780 [FIV02_04545] | -
HISDr: Histidase r | L-Histidine → Ammonium + Urocanate | cytosol | 4.3.1.3, 1.8.4.- | G_PA14_67320 [FIV02_21710] | -
URCN: Urocanase | H2O + Urocanate → 4-Imidazolone-5-propanoate | cytosol | 4.2.1.49 | G_PA14_67350 [FIV02_21715] | -
IZPN: Imidazolonepropionase | H2O + 4-Imidazolone-5-propanoate → H+ + N-Formimidoyl-L-glutamate | cytosol | 3.5.2.-, 3.5.2.7 | G_PA14_67250 [FIV02_21730] | -
FGLU: Formimidoylglutamase | H2O + H+ + N-Formimidoyl-L-glutamate → L-Glutamate + Formamide | cytosol | 3.5.3.8 | G_PA14_23170 [FIV02_09525] | -